Desulfovibrio_3 (cgj-tang/MAMBO_MCMC_run): Glutathione metabolism
Organism: Nitratidesulfovibrio vulgaris RCH1
3 reactions and 5 genes.
The model file names no subsystems; reactions are grouped by the subsystem or pathway that their identifiers have in BiGG, VMH, KEGG or MetaCyc, so a group may be only a fragment of its pathway.

reaction | equation | compartment | EC | gene rule | PMID
rxn00650_c0: L cysteinylglycine dipeptidase | H2O + Cys-Gly ⇌ Glycine + L-Cysteine | cytosol_0 | 3.4.11.1, 3.4.11.2, 3.4.11.23 | (fig|573059.4.peg.1310) or (fig|573059.4.peg.410) or (fig|573059.4.peg.291) or (fig|573059.4.peg.2190) or (fig|573059.4.peg.2190) | -
rxn00186_c0: 5 oxo L proline amidohydrolase ATP hydrolysing | 2 H2O + ATP + 5-Oxoproline → ADP + Phosphate + L-Glutamate + H+ | cytosol_0 | 3.5.2.9 | fig|573059.4.peg.419 | -
rxn00350_c0: glutathione gamma glutamylaminopeptidase | L-Glutamate + Cys-Gly → H2O + GSH | cytosol_0 | 2.3.2.2, 3.4.19.13 | unknown gene | -